Lreu_MM2_3 (Lactobacillus_reuteri_MM41A_GEM): Membrane Lipid Metabolism
Organism: Limosilactobacillus reuteri
25 reactions and 26 genes.
The model file names no subsystems; reactions are grouped by the subsystem or pathway that their identifiers have in BiGG, VMH, KEGG or MetaCyc, so a group may be only a fragment of its pathway.

1. Acetyl-CoA C-acetyltransferase, EC 2.3.1.9
   2 Acetyl-CoA <=> Acetoacetyl-CoA + CoA  (cytosol)
   Genes: b2342_missing or HMPREF0535_RS03295 or b3845_missing

2. 3-hydroxyacyl-CoA dehydrogenase (acetoacetyl-CoA), EC 1.1.1.35
   Acetoacetyl-CoA + H+ + NADH <=> (S)-3-Hydroxybutanoyl-CoA + NAD+  (cytosol)
   Genes: HMPREF0535_RS03535 or b2341_missing

3. 3-hydroxyacyl-CoA dehydratase (3-hydroxybutanoyl-CoA), EC 4.2.1.150, 4.2.1.17, 4.2.1.55
   (S)-3-Hydroxybutanoyl-CoA <=> Crotonoyl-CoA + H2O  (cytosol)
   Genes: b2341_missing or HMPREF0535_RS03535

4. Acetyl-CoA carboxylase, EC 6.4.1.2
   Acetyl-CoA + ATP + Bicarbonate => ADP + H+ + Malonyl CoA + Phosphate  (cytosol)
   Genes: (((HMPREF0535_RS04395 and LLMG_RS08940_missing and HMPREF0535_RS04390 and HMPREF0535_RS04400 and (HMPREF0535_RS06955 or LLMG_RS10805_missing)) or (HMPREF0535_RS04400 and HMPREF0535_RS04395 and b3255_missing and HMPREF0535_RS04390)) or ((lp_0592_missing and (lp_0362_missing or lp_0589_missing) and lp_0590_missing and lp_0591_missing and (HMPREF0535_RS06955 or lp_0854_missing)) or (HMPREF0535_RS04390 and (lp_1676_missing or lp_0362_missing) and HMPREF0535_RS04400 and HMPREF0535_RS04395 and (HMPREF0535_RS06955 or lp_0854_missing)))) or (HMPREF0535_RS06955 and HMPREF0535_RS04410 and HMPREF0535_RS04390 and HMPREF0535_RS04395 and HMPREF0535_RS04400)

5. Malonyl-CoA:[acyl-carrier-protein] S-malonyltransferase, EC 2.3.1.-, 2.3.1.0, 2.3.1.39, 2.3.1.85, 2.3.1.86
   Acyl carrier protein + Malonyl CoA <=> CoA + Malonyl acyl carrier protein  (cytosol)
   Genes: HMPREF0535_RS04425

6. Beta-ketoacyl-ACP synthase, EC 2.3.1.-, 2.3.1.179, 2.3.1.180, 2.3.1.41, 2.3.1.85, 2.3.1.86
   Acetyl-ACP + H+ + Malonyl acyl carrier protein => Acyl carrier protein + Acetoacetyl acyl carrier protein + CO2  (cytosol)
   Genes: b2323_missing or HMPREF0535_RS04415

7. Acetyl-CoA ACP transacylase, EC 2.3.1.-, 2.3.1.179, 2.3.1.180, 2.3.1.38, 2.3.1.41, 2.3.1.85, 2.3.1.86
   Acyl carrier protein + Acetyl-CoA <=> Acetyl-ACP + CoA  (cytosol)
   Genes: b1094_missing and HMPREF0535_RS04435

8. Beta-ketoacyl-ACP synthase (2), EC 2.3.1.180
   Acetyl-CoA + H+ + Malonyl acyl carrier protein => Acetoacetyl acyl carrier protein + CO2 + CoA  (cytosol)
   Genes: lp_0588_missing or HMPREF0535_RS04435

9. 3-cis-2-trans-enoyl-CoA isomerase, EC 5.3.3.8
   Tetradecenoyl-CoA (n-C14:1CoA) <=> Trans-Tetradec-2-enoyl-CoA  (cytosol)
   Genes: HMPREF0535_RS03535

10. 3-hydroxyacyl-CoA dehydratase (3-hydroxytetradecanoyl-CoA), EC 4.2.1.17, 4.2.1.74
   (S)-3-Hydroxytetradecanoyl-CoA <=> H2O + Trans-Tetradec-2-enoyl-CoA  (cytosol)
   Genes: b2341_missing or HMPREF0535_RS03535

11. 3-cis-2-trans-enoyl-CoA isomerase, EC 5.3.3.8
   Hexadecenoyl-CoA (n-C16:1CoA) <=> Trans-Hexadec-2-enoyl-CoA  (cytosol)
   Genes: HMPREF0535_RS03535

12. 3-hydroxyacyl-CoA dehydratase (3-hydroxyhexadecanoyl-CoA), EC 4.2.1.17, 4.2.1.74
   (S)-3-Hydroxyhexadecanoyl-CoA <=> H2O + Trans-Hexadec-2-enoyl-CoA  (cytosol)
   Genes: b2341_missing or HMPREF0535_RS03535

13. 3-cis-2-trans-enoyl-CoA isomerase, EC 5.3.3.8
   Octadecenoyl-CoA (n-C18:1CoA) <=> Trans-Octadec-2-enoyl-CoA  (cytosol)
   Genes: HMPREF0535_RS03535

14. 3-hydroxyacyl-CoA dehydratase (3-hydroxyoctadecanoyl-CoA), EC 4.2.1.134, 4.2.1.17
   (S)-3-Hydroxyoctadecanoyl-CoA <=> H2O + Trans-Octadec-2-enoyl-CoA  (cytosol)
   Genes: b2341_missing or HMPREF0535_RS03535

15. 3-hydroxyacyl-CoA dehydrogenase (3-oxohexanoyl-CoA), EC 1.1.1.211, 1.1.1.35
   3-Oxohexanoyl-CoA + H+ + NADH <=> (S)-3-Hydroxyhexanoyl-CoA + NAD+  (cytosol)
   Genes: HMPREF0535_RS03535 or b2341_missing

16. 3-hydroxyacyl-CoA dehydratase (3-hydroxyhexanoyl-CoA), EC 4.2.1.17, 4.2.1.74
   (S)-3-Hydroxyhexanoyl-CoA <=> H2O + Trans-Hex-2-enoyl-CoA  (cytosol)
   Genes: b2341_missing or HMPREF0535_RS03535

17. 3-hydroxyacyl-CoA dehydrogenase (3-oxooctanoyl-CoA), EC 1.1.1.211, 1.1.1.35
   3-Oxooctanoyl-CoA + H+ + NADH <=> (S)-3-Hydroxyoctanoyl-CoA + NAD+  (cytosol)
   Genes: HMPREF0535_RS03535 or b2341_missing

18. 3-hydroxyacyl-CoA dehydratase (3-hydroxyoctanoyl-CoA), EC 4.2.1.17, 4.2.1.74
   (S)-3-Hydroxyoctanoyl-CoA <=> H2O + Trans-Oct-2-enoyl-CoA  (cytosol)
   Genes: b2341_missing or HMPREF0535_RS03535

19. 3-hydroxyacyl-CoA dehydrogenase (3-oxodecanoyl-CoA), EC 1.1.1.211, 1.1.1.35
   3-Oxodecanoyl-CoA + H+ + NADH <=> (S)-3-Hydroxydecanoyl-CoA + NAD+  (cytosol)
   Genes: HMPREF0535_RS03535 or b2341_missing

20. 3-hydroxyacyl-CoA dehydratase (3-hydroxydecanoyl-CoA), EC 4.2.1.17, 4.2.1.74
   (S)-3-Hydroxydecanoyl-CoA <=> Trans-Dec-2-enoyl-CoA + H2O  (cytosol)
   Genes: b2341_missing or HMPREF0535_RS03535

21. 3-hydroxyacyl-CoA dehydrogenase (3-oxododecanoyl-CoA), EC 1.1.1.211, 1.1.1.35
   3-Oxododecanoyl-CoA + H+ + NADH <=> (S)-3-Hydroxydodecanoyl-CoA + NAD+  (cytosol)
   Genes: HMPREF0535_RS03535 or b2341_missing

22. 3-hydroxyacyl-CoA dehydratase (3-hydroxydodecanoyl-CoA), EC 4.2.1.17, 4.2.1.74
   (S)-3-Hydroxydodecanoyl-CoA <=> Trans-Dodec-2-enoyl-CoA + H2O  (cytosol)
   Genes: b2341_missing or HMPREF0535_RS03535

23. 3-hydroxyacyl-CoA dehydrogenase (3-oxotetradecanoyl-CoA), EC 1.1.1.211, 1.1.1.35
   3-Oxotetradecanoyl-CoA + H+ + NADH <=> (S)-3-Hydroxytetradecanoyl-CoA + NAD+  (cytosol)
   Genes: HMPREF0535_RS03535 or b2341_missing

24. 3-hydroxyacyl-CoA dehydrogenase (3-oxohexadecanoyl-CoA), EC 1.1.1.211, 1.1.1.35
   3-Oxohexadecanoyl-CoA + H+ + NADH <=> (S)-3-Hydroxyhexadecanoyl-CoA + NAD+  (cytosol)
   Genes: b2341_missing or HMPREF0535_RS03535

25. 3-hydroxyacyl-CoA dehydrogenase (3-oxooctadecanoyl-CoA), peroxisomal, EC 1.1.1.35
   3-Oxooctadecanoyl-CoA + H+ + NADH <=> (S)-3-Hydroxyoctadecanoyl-CoA + NAD+  (cytosol)
   Genes: HMPREF0535_RS03535 or b2341_missing